Starch and sucrose metabolism in Zea mays
Subsystem of Zea_mays_SEED_model (dengxiao01/model_contorl), a genome-scale metabolic model of Zea mays. It holds 10 reactions and 32 genes.
The model file names no subsystems; reactions are grouped by the subsystem or pathway that their identifiers have in BiGG, VMH, KEGG or MetaCyc, so a group may be only a fragment of its pathway.

reaction | equation | compartment | EC | gene rule | PMID
rxn01007_c0: UDP D glucuronate carboxy lyase UDP D xylose forming | H+ + UDPglucuronate => CO2 + UDP-xylose | cytosol_0 | 4.1.1.35 | LOC100279339 or LOC100272553 or LOC103630226 or LOC100273781 or LOC542159 or LOC103636518 or LOC100284854 or LOC100282841 | -
rxn15069_d0: sucrose alpha glucohydrolase d0 | H2O + Sucrose => ALPHA-D-GLUCOSE + FRUCTOSE | stroma_0 | 3.2.1.20, 3.2.1.26, 3.2.1.48 | LOC103650144 or LOC103634581 or GRMZM2G477236_T03 or LOC100191591 or LOC100383467 or LOC100274465 or LOC100382511 | -
rxn15435_d0: ATP:D-fructose 6-phosphotransferase | ATP + FRUCTOSE => ADP + H+ + 6-O-phosphonato-beta-D-fructofuranose | stroma_0 | 2.7.1.1, 2.7.1.4 | LOC100193286 or LOC542107 or LOC100502178 or LOC542108 | -
rxn15069_m0: sucrose alpha glucohydrolase m0 | H2O + Sucrose => ALPHA-D-GLUCOSE + FRUCTOSE | mitochondria_0 | 3.2.1.20, 3.2.1.26, 3.2.1.48 | LOC103650144 or LOC103634581 or GRMZM2G477236_T03 or LOC100191591 or LOC100383467 or LOC100274465 or LOC100382511 | -
rxn15435_m0: ATP:D-fructose 6-phosphotransferase | ATP + FRUCTOSE => ADP + H+ + 6-O-phosphonato-beta-D-fructofuranose | mitochondria_0 | 2.7.1.1, 2.7.1.4 | LOC542510 or LOC100283735 or LOC103651223 or LOC100170246 or LOC100279587 or LOC103650768 | -
rxn15069_n0: sucrose alpha glucohydrolase n0 | H2O + Sucrose => ALPHA-D-GLUCOSE + FRUCTOSE | nucleus_0 | 3.2.1.20, 3.2.1.26, 3.2.1.48 | LOC103650144 or LOC103634581 or GRMZM2G477236_T03 or LOC100191591 or LOC100383467 or LOC100274465 or LOC100382511 | -
rxn00578_c0: sucrose 6F phosphate phosphohydrolase | H2O + 6-Phosphosucrose <=> Phosphate + Sucrose | cytosol_0 | 3.1.3.24 | LOC541868 | -
rxn15069_c0: sucrose alpha glucohydrolase | H2O + Sucrose => ALPHA-D-GLUCOSE + FRUCTOSE | cytosol_0 | 3.2.1.20, 3.2.1.26, 3.2.1.48 | LOC103650144 or LOC103634581 or GRMZM2G477236_T03 or LOC100191591 or LOC100383467 or LOC100274465 or LOC100382511 | -
rxn15435_c0: ATP:D-fructose 6-phosphotransferase | ATP + FRUCTOSE => ADP + H+ + 6-O-phosphonato-beta-D-fructofuranose | cytosol_0 | 2.7.1.1, 2.7.1.4 | LOC100193286 or LOC542107 or LOC100502178 or LOC542108 | -
rxn15062_c0: UDP glucose D fructose 6 phosphate 2 alpha D glucosyltransferase | UDP-glucose + 6-O-phosphonato-beta-D-fructofuranose <=> UDP + 6-Phosphosucrose | cytosol_0 | 2.4.1.14 | LOC103650849 or LOC103626734 or LOC100275248 or LOC542711 or LOC100501516 or LOC100384028 | -

Genes: LOC541868, LOC100279339, LOC100272553, LOC103630226, LOC100273781, LOC542159, LOC103636518, LOC100284854, LOC100282841, LOC103650849, LOC103626734, LOC100275248, LOC542711, LOC100501516, LOC100384028, LOC103650144, LOC103634581, GRMZM2G477236_T03, LOC100191591, LOC100383467, LOC100274465, LOC100382511, LOC100193286, LOC542107, LOC100502178, LOC542108, LOC542510, LOC100283735, LOC103651223, LOC100170246, LOC100279587, LOC103650768